AGORA2 Escherichia coli P0298942 4: Pentose phosphate pathway
Organism: Escherichia coli P0298942 4
26 reactions and 21 genes.

reaction | equation | compartment | EC | gene rule | PMID
5DGLCNR: 5-dehydro-D-gluconate reductase | 5-Dehydro-D-gluconate + H+ + NADPH <=> D-gluconate + NADP+ | cytosol | 1.1.1.69 | - | -
GNK: gluconokinase | ATP + D-gluconate => 6-Phospho-D-gluconate + ADP + H+ | cytosol | 2.7.1.12 | ECP02989424_RS20860 | -
EDD: 6-phosphogluconate dehydratase | 6-Phospho-D-gluconate => 2-Dehydro-3-deoxy-D-gluconate 6-phosphate + H2O | cytosol | 4.2.1.12 | 1125640.3.2347_2.peg | -
EDA: 2-dehydro-3-deoxy-phosphogluconate aldolase | 2-Dehydro-3-deoxy-D-gluconate 6-phosphate => Glyceraldehyde 3-phosphate + Pyruvate | cytosol | 4.1.2.14 | - | -
DRPAr: 2-Deoxy-D-ribose-5-phosphate acetaldehyde-lyase | 2-deoxy-D-ribose 5-phosphate(2-) <=> Acetaldehyde + Glyceraldehyde 3-phosphate | cytosol | 4.1.2.4 | ECP02989424_RS26515 | -
TALA: Transaldolase | Glyceraldehyde 3-phosphate + Sedoheptulose 7-phosphate <=> D-Erythrose 4-phosphate + D-Fructose 6-phosphate | cytosol | 2.2.1.2 | 1125640.3.1245_41.peg or 1125640.3.3010_41.peg or 1125640.3.5208_41.peg | -
FBA3: Sedoheptulose 1,7-bisphosphate D-glyceraldehyde-3-phosphate-lyase | Sedoheptulose 1,7-bisphosphate <=> Dihydroxyacetone phosphate + D-Erythrose 4-phosphate | cytosol | 4.1.2.13 | ECP02989424_RS17785 or ECP02989424_RS13600 | -
TKT2: Transketolase | D-Erythrose 4-phosphate + D-xylulose 5-phosphate(2-) <=> D-Fructose 6-phosphate + Glyceraldehyde 3-phosphate | cytosol | 2.2.1.1 | 1125640.3.3011_42.peg or 1125640.3.3487_42.peg | -
TKT1: Transketolase | alpha-D-Ribose 5-phosphate + D-xylulose 5-phosphate(2-) <=> Glyceraldehyde 3-phosphate + Sedoheptulose 7-phosphate | cytosol | 2.2.1.1 | 1125640.3.3011_42.peg or 1125640.3.3487_42.peg | -
PFK_3: ATPSedoheptulose 7-phosphate 1-phosphotransferase | ATP + Sedoheptulose 7-phosphate => ADP + H+ + Sedoheptulose 1,7-bisphosphate | cytosol | 2.7.1.11 | ECP02989424_RS23345 | -
GND: Phosphogluconate Dehydrogenase | 6-Phospho-D-gluconate + NADP+ => CO2 + NADPH + D-ribulose 5-phosphate(2-) | cytosol | 1.1.1.351, 1.1.1.44 | 1125640.3.2580_18.peg | -
RPE: Ribulose 5-Phosphate 3-Epimerase | D-ribulose 5-phosphate(2-) <=> D-xylulose 5-phosphate(2-) | cytosol | 5.1.3.1 | ECP02989424_RS20595 | -
RPI: Ribose-5-Phosphate Isomerase | alpha-D-Ribose 5-phosphate <=> D-ribulose 5-phosphate(2-) | cytosol | 5.3.1.6 | - | -
DRBK: Deoxyribokinase | ATP + 2-deoxy-D-ribose => 2-deoxy-D-ribose 5-phosphate(2-) + ADP + H+ | cytosol | 2.7.1.15 | ECP02989424_RS22480 | -
r0570: 2-Deoxy-D-Ribose 1-Phosphate 1, 5-Phosphomutase Ec:5.4.2.7 | 2-Deoxy-D-ribose 1-phosphate <=> 2-deoxy-D-ribose 5-phosphate(2-) | cytosol | 5.4.2.7 | ECP02989424_RS26525 | -
G6PBDH: beta-D-Glucose-6-phosphateNADP+ 1-oxoreductase | beta-D-glucose 6-phosphate + NADP+ <=> 6-phospho-D-glucono-1,5-lactone + H+ + NADPH | cytosol | 1.1.1.49 | 1125640.3.2348_46.peg | -
PGL: 6-Phosphogluconolactonase | 6-phospho-D-glucono-1,5-lactone + H2O => 6-Phospho-D-gluconate + H+ | cytosol | 3.1.1.31 | 1125640.3.1152_32.peg | -
G6PDH2: glucose 6-phosphate dehydrogenase | D-Glucose 6-phosphate + NADP+ => 6-phospho-D-glucono-1,5-lactone + H+ + NADPH | cytosol | - | 1125640.3.2348_46.peg | -
GLCDepp: Glucose dehydrogenase (ubiquinone-8 as acceptor), periplasmatic | D-glucose [periplasm] + H2O [periplasm] + Ubiquinone-8 [cytosol] => D-gluconate [periplasm] + H+ [periplasm] + Ubiquinol-8 [cytosol] | several | - | - | -
IDOND: L-idonate 5-dehydrogenase | 5-Dehydro-D-gluconate + H+ + NADH <=> L-Idonate + NAD+ | cytosol | 1.1.1.264 | - | -
PPM: Phosphopentomutase | alpha-D-Ribose 1-phosphate <=> alpha-D-Ribose 5-phosphate | cytosol | 5.4.2.-, 5.4.2.2, 5.4.2.7 | ECP02989424_RS26525 | -
PRPPS: Phosphoribosylpyrophosphate Synthetase | ATP + alpha-D-Ribose 5-phosphate <=> AMP + H+ + 5-Phospho-alpha-D-ribose 1-diphosphate | cytosol | 2.7.6.1 | ECP02989424_RS08435 | -
RBK: Ribokinase | ATP + D-ribose => ADP + H+ + alpha-D-Ribose 5-phosphate | cytosol | 2.7.1.15 | ECP02989424_RS22480 | -
RBK_D: D-Ribulokinase | ATP + D-ribulose => ADP + H+ + D-ribulose 5-phosphate(2-) | cytosol | 2.7.1.47 | ECP02989424_RS02125 or ECP02989424_RS17140 | -
RBK_L1: L-ribulokinase (L-ribulose) | ATP + L-Ribulose => ADP + H+ + L-Ribulose 5-phosphate | cytosol | 2.7.1.16 | ECP02989424_RS02125 | -
XYLK: Xylulokinase | ATP + D-xylulose => ADP + H+ + D-xylulose 5-phosphate(2-) | cytosol | 2.7.1.17 | ECP02989424_RS21390 | -